The Consensus Genome-Scale Metabolic Model of Yeast (hongzhonglu/digital_cell_course): Transport [ce, erm]
Organism: Saccharomyces cerevisiae S288C
52 reactions and 1 gene.

- 1-phosphatidyl-1D-myo-inositol (1-16:0, 2-16:1) [endoplasmic reticulum membrane] <=> 1-phosphatidyl-1D-myo-inositol (1-16:0, 2-16:1) [cell envelope]. 1-phosphatidyl-1D-myo-inositol (1-16:0, 2-16:1) transport, ER membrane-cell envelope, no gene assigned.
- 1-phosphatidyl-1D-myo-inositol (1-16:1, 2-16:1) [endoplasmic reticulum membrane] <=> 1-phosphatidyl-1D-myo-inositol (1-16:1, 2-16:1) [cell envelope]. 1-phosphatidyl-1D-myo-inositol (1-16:1, 2-16:1) transport, ER membrane-cell envelope, no gene assigned.
- 1-phosphatidyl-1D-myo-inositol (1-18:0, 2-16:1) [endoplasmic reticulum membrane] <=> 1-phosphatidyl-1D-myo-inositol (1-18:0, 2-16:1) [cell envelope]. 1-phosphatidyl-1D-myo-inositol (1-18:0, 2-16:1) transport, ER membrane-cell envelope, no gene assigned.
- 1-phosphatidyl-1D-myo-inositol (1-18:1, 2-16:1) [endoplasmic reticulum membrane] <=> 1-phosphatidyl-1D-myo-inositol (1-18:1, 2-16:1) [cell envelope]. 1-phosphatidyl-1D-myo-inositol (1-18:1, 2-16:1) transport, ER membrane-cell envelope, no gene assigned.
- 1-phosphatidyl-1D-myo-inositol (1-16:0, 2-18:1) [endoplasmic reticulum membrane] <=> 1-phosphatidyl-1D-myo-inositol (1-16:0, 2-18:1) [cell envelope]. 1-phosphatidyl-1D-myo-inositol (1-16:0, 2-18:1) transport, ER membrane-cell envelope, no gene assigned.
- 1-phosphatidyl-1D-myo-inositol (1-16:1, 2-18:1) [endoplasmic reticulum membrane] <=> 1-phosphatidyl-1D-myo-inositol (1-16:1, 2-18:1) [cell envelope]. 1-phosphatidyl-1D-myo-inositol (1-16:1, 2-18:1) transport, ER membrane-cell envelope, no gene assigned.
- 1-phosphatidyl-1D-myo-inositol (1-18:0, 2-18:1) [endoplasmic reticulum membrane] <=> 1-phosphatidyl-1D-myo-inositol (1-18:0, 2-18:1) [cell envelope]. 1-phosphatidyl-1D-myo-inositol (1-18:0, 2-18:1) transport, ER membrane-cell envelope, no gene assigned.
- 1-phosphatidyl-1D-myo-inositol (1-18:1, 2-18:1) [endoplasmic reticulum membrane] <=> 1-phosphatidyl-1D-myo-inositol (1-18:1, 2-18:1) [cell envelope]. 1-phosphatidyl-1D-myo-inositol (1-18:1, 2-18:1) transport, ER membrane-cell envelope, no gene assigned.
- phosphatidylcholine (1-16:0, 2-16:1) [endoplasmic reticulum membrane] <=> phosphatidylcholine (1-16:0, 2-16:1) [cell envelope]. phosphatidylcholine (1-16:0, 2-16:1) transport, ER membrane-cell envelope, no gene assigned.
- phosphatidylcholine (1-16:1, 2-16:1) [endoplasmic reticulum membrane] <=> phosphatidylcholine (1-16:1, 2-16:1) [cell envelope]. phosphatidylcholine (1-16:1, 2-16:1) transport, ER membrane-cell envelope, no gene assigned.
- phosphatidylcholine (1-18:0, 2-16:1) [endoplasmic reticulum membrane] <=> phosphatidylcholine (1-18:0, 2-16:1) [cell envelope]. phosphatidylcholine (1-18:0, 2-16:1) transport, ER membrane-cell envelope, no gene assigned.
- phosphatidylcholine (1-18:1, 2-16:1) [endoplasmic reticulum membrane] <=> phosphatidylcholine (1-18:1, 2-16:1) [cell envelope]. phosphatidylcholine (1-18:1, 2-16:1) transport, ER membrane-cell envelope, no gene assigned.
- phosphatidylcholine (1-16:0, 2-18:1) [endoplasmic reticulum membrane] <=> phosphatidylcholine (1-16:0, 2-18:1) [cell envelope]. phosphatidylcholine (1-16:0, 2-18:1) transport, ER membrane-cell envelope, no gene assigned.
- phosphatidylcholine (1-16:1, 2-18:1) [endoplasmic reticulum membrane] <=> phosphatidylcholine (1-16:1, 2-18:1) [cell envelope]. phosphatidylcholine (1-16:1, 2-18:1) transport, ER membrane-cell envelope, no gene assigned.
- phosphatidylcholine (1-18:0, 2-18:1) [endoplasmic reticulum membrane] <=> phosphatidylcholine (1-18:0, 2-18:1) [cell envelope]. phosphatidylcholine (1-18:0, 2-18:1) transport, ER membrane-cell envelope, no gene assigned.
- phosphatidylcholine (1-18:1, 2-18:1) [endoplasmic reticulum membrane] <=> phosphatidylcholine (1-18:1, 2-18:1) [cell envelope]. phosphatidylcholine (1-18:1, 2-18:1) transport, ER membrane-cell envelope, no gene assigned.
- phosphatidyl-L-serine (1-16:0, 2-16:1) [endoplasmic reticulum membrane] <=> phosphatidyl-L-serine (1-16:0, 2-16:1) [cell envelope]. phosphatidyl-L-serine (1-16:0, 2-16:1) transport, ER membrane-cell envelope, encoded by NEO1.
- phosphatidyl-L-serine (1-16:1, 2-16:1) [endoplasmic reticulum membrane] <=> phosphatidyl-L-serine (1-16:1, 2-16:1) [cell envelope]. phosphatidyl-L-serine (1-16:1, 2-16:1) transport, ER membrane-cell envelope, encoded by NEO1.
- phosphatidyl-L-serine (1-18:0, 2-16:1) [endoplasmic reticulum membrane] <=> phosphatidyl-L-serine (1-18:0, 2-16:1) [cell envelope]. phosphatidyl-L-serine (1-18:0, 2-16:1) transport, ER membrane-cell envelope, encoded by NEO1.
- phosphatidyl-L-serine (1-18:1, 2-16:1) [endoplasmic reticulum membrane] <=> phosphatidyl-L-serine (1-18:1, 2-16:1) [cell envelope]. phosphatidyl-L-serine (1-18:1, 2-16:1) transport, ER membrane-cell envelope, encoded by NEO1.
- phosphatidyl-L-serine (1-16:0, 2-18:1) [endoplasmic reticulum membrane] <=> phosphatidyl-L-serine (1-16:0, 2-18:1) [cell envelope]. phosphatidyl-L-serine (1-16:0, 2-18:1) transport, ER membrane-cell envelope, encoded by NEO1.
- phosphatidyl-L-serine (1-16:1, 2-18:1) [endoplasmic reticulum membrane] <=> phosphatidyl-L-serine (1-16:1, 2-18:1) [cell envelope]. phosphatidyl-L-serine (1-16:1, 2-18:1) transport, ER membrane-cell envelope, encoded by NEO1.
- phosphatidyl-L-serine (1-18:0, 2-18:1) [endoplasmic reticulum membrane] <=> phosphatidyl-L-serine (1-18:0, 2-18:1) [cell envelope]. phosphatidyl-L-serine (1-18:0, 2-18:1) transport, ER membrane-cell envelope, encoded by NEO1.
- phosphatidyl-L-serine (1-18:1, 2-18:1) [endoplasmic reticulum membrane] <=> phosphatidyl-L-serine (1-18:1, 2-18:1) [cell envelope]. phosphatidyl-L-serine (1-18:1, 2-18:1) transport, ER membrane-cell envelope, encoded by NEO1.
- lignoceric acid [cell envelope] <=> lignoceric acid [endoplasmic reticulum membrane]. lignoceric acid transport, cell envelope-ER membrane, no gene assigned.
- cerotic acid [cell envelope] <=> cerotic acid [endoplasmic reticulum membrane]. cerotic acid transport, cell envelope-ER membrane, no gene assigned.
- phosphatidate (1-16:0, 2-16:1) [cell envelope] <=> phosphatidate (1-16:0, 2-16:1) [endoplasmic reticulum membrane]. phosphatidate (1-16:0, 2-16:1) transport, cell envelope-ER membrane, no gene assigned.
- phosphatidate (1-16:1, 2-16:1) [cell envelope] <=> phosphatidate (1-16:1, 2-16:1) [endoplasmic reticulum membrane]. phosphatidate (1-16:1, 2-16:1) transport, cell envelope-ER membrane, no gene assigned.
- phosphatidate (1-18:0, 2-16:1) [cell envelope] <=> phosphatidate (1-18:0, 2-16:1) [endoplasmic reticulum membrane]. phosphatidate (1-18:0, 2-16:1) transport, cell envelope-ER membrane, no gene assigned.
- phosphatidate (1-18:1, 2-16:1) [cell envelope] <=> phosphatidate (1-18:1, 2-16:1) [endoplasmic reticulum membrane]. phosphatidate (1-18:1, 2-16:1) transport, cell envelope-ER membrane, no gene assigned.
- phosphatidate (1-16:0, 2-18:1) [cell envelope] <=> phosphatidate (1-16:0, 2-18:1) [endoplasmic reticulum membrane]. phosphatidate (1-16:0, 2-18:1) transport, cell envelope-ER membrane, no gene assigned.
- phosphatidate (1-16:1, 2-18:1) [cell envelope] <=> phosphatidate (1-16:1, 2-18:1) [endoplasmic reticulum membrane]. phosphatidate (1-16:1, 2-18:1) transport, cell envelope-ER membrane, no gene assigned.
- phosphatidate (1-18:0, 2-18:1) [cell envelope] <=> phosphatidate (1-18:0, 2-18:1) [endoplasmic reticulum membrane]. phosphatidate (1-18:0, 2-18:1) transport, cell envelope-ER membrane, no gene assigned.
- phosphatidate (1-18:1, 2-18:1) [cell envelope] <=> phosphatidate (1-18:1, 2-18:1) [endoplasmic reticulum membrane]. phosphatidate (1-18:1, 2-18:1) transport, cell envelope-ER membrane, no gene assigned.
- 1-phosphatidyl-1D-myo-inositol 4-phosphate (1-16:0, 2-16:1) [cell envelope] <=> 1-phosphatidyl-1D-myo-inositol 4-phosphate (1-16:0, 2-16:1) [endoplasmic reticulum membrane]. 1-phosphatidyl-1D-myo-inositol 4-phosphate (1-16:0, 2-16:1) transport, cell envelope-ER membrane, no gene assigned.
- 1-phosphatidyl-1D-myo-inositol 4-phosphate (1-16:1, 2-16:1) [cell envelope] <=> 1-phosphatidyl-1D-myo-inositol 4-phosphate (1-16:1, 2-16:1) [endoplasmic reticulum membrane]. 1-phosphatidyl-1D-myo-inositol 4-phosphate (1-16:1, 2-16:1) transport, cell envelope-ER membrane, no gene assigned.
- 1-phosphatidyl-1D-myo-inositol 4-phosphate (1-18:0, 2-16:1) [cell envelope] <=> 1-phosphatidyl-1D-myo-inositol 4-phosphate (1-18:0, 2-16:1) [endoplasmic reticulum membrane]. 1-phosphatidyl-1D-myo-inositol 4-phosphate (1-18:0, 2-16:1) transport, cell envelope-ER membrane, no gene assigned.
- 1-phosphatidyl-1D-myo-inositol 4-phosphate (1-18:1, 2-16:1) [cell envelope] <=> 1-phosphatidyl-1D-myo-inositol 4-phosphate (1-18:1, 2-16:1) [endoplasmic reticulum membrane]. 1-phosphatidyl-1D-myo-inositol 4-phosphate (1-18:1, 2-16:1) transport, cell envelope-ER membrane, no gene assigned.
- 1-phosphatidyl-1D-myo-inositol 4-phosphate (1-16:0, 2-18:1) [cell envelope] <=> 1-phosphatidyl-1D-myo-inositol 4-phosphate (1-16:0, 2-18:1) [endoplasmic reticulum membrane]. 1-phosphatidyl-1D-myo-inositol 4-phosphate (1-16:0, 2-18:1) transport, cell envelope-ER membrane, no gene assigned.
- 1-phosphatidyl-1D-myo-inositol 4-phosphate (1-16:1, 2-18:1) [cell envelope] <=> 1-phosphatidyl-1D-myo-inositol 4-phosphate (1-16:1, 2-18:1) [endoplasmic reticulum membrane]. 1-phosphatidyl-1D-myo-inositol 4-phosphate (1-16:1, 2-18:1) transport, cell envelope-ER membrane, no gene assigned.
- 1-phosphatidyl-1D-myo-inositol 4-phosphate (1-18:0, 2-18:1) [cell envelope] <=> 1-phosphatidyl-1D-myo-inositol 4-phosphate (1-18:0, 2-18:1) [endoplasmic reticulum membrane]. 1-phosphatidyl-1D-myo-inositol 4-phosphate (1-18:0, 2-18:1) transport, cell envelope-ER membrane, no gene assigned.
- 1-phosphatidyl-1D-myo-inositol 4-phosphate (1-18:1, 2-18:1) [cell envelope] <=> 1-phosphatidyl-1D-myo-inositol 4-phosphate (1-18:1, 2-18:1) [endoplasmic reticulum membrane]. 1-phosphatidyl-1D-myo-inositol 4-phosphate (1-18:1, 2-18:1) transport, cell envelope-ER membrane, no gene assigned.
- 1-phosphatidyl-1D-myo-inositol 4,5-bisphosphate (1-16:0, 2-16:1) [cell envelope] <=> 1-phosphatidyl-1D-myo-inositol 4,5-bisphosphate (1-16:0, 2-16:1) [endoplasmic reticulum membrane]. 1-phosphatidyl-1D-myo-inositol 4,5-bisphosphate (1-16:0, 2-16:1) transport, cell envelope-ER membrane, no gene assigned.
- 1-phosphatidyl-1D-myo-inositol 4,5-bisphosphate (1-16:1, 2-16:1) [cell envelope] <=> 1-phosphatidyl-1D-myo-inositol 4,5-bisphosphate (1-16:1, 2-16:1) [endoplasmic reticulum membrane]. 1-phosphatidyl-1D-myo-inositol 4,5-bisphosphate (1-16:1, 2-16:1) transport, cell envelope-ER membrane, no gene assigned.
- 1-phosphatidyl-1D-myo-inositol 4,5-bisphosphate (1-18:0, 2-16:1) [cell envelope] <=> 1-phosphatidyl-1D-myo-inositol 4,5-bisphosphate (1-18:0, 2-16:1) [endoplasmic reticulum membrane]. 1-phosphatidyl-1D-myo-inositol 4,5-bisphosphate (1-18:0, 2-16:1) transport, cell envelope-ER membrane, no gene assigned.
- 1-phosphatidyl-1D-myo-inositol 4,5-bisphosphate (1-18:1, 2-16:1) [cell envelope] <=> 1-phosphatidyl-1D-myo-inositol 4,5-bisphosphate (1-18:1, 2-16:1) [endoplasmic reticulum membrane]. 1-phosphatidyl-1D-myo-inositol 4,5-bisphosphate (1-18:1, 2-16:1) transport, cell envelope-ER membrane, no gene assigned.
- 1-phosphatidyl-1D-myo-inositol 4,5-bisphosphate (1-16:0, 2-18:1) [cell envelope] <=> 1-phosphatidyl-1D-myo-inositol 4,5-bisphosphate (1-16:0, 2-18:1) [endoplasmic reticulum membrane]. 1-phosphatidyl-1D-myo-inositol 4,5-bisphosphate (1-16:0, 2-18:1) transport, cell envelope-ER membrane, no gene assigned.
- 1-phosphatidyl-1D-myo-inositol 4,5-bisphosphate (1-16:1, 2-18:1) [cell envelope] <=> 1-phosphatidyl-1D-myo-inositol 4,5-bisphosphate (1-16:1, 2-18:1) [endoplasmic reticulum membrane]. 1-phosphatidyl-1D-myo-inositol 4,5-bisphosphate (1-16:1, 2-18:1) transport, cell envelope-ER membrane, no gene assigned.
- 1-phosphatidyl-1D-myo-inositol 4,5-bisphosphate (1-18:0, 2-18:1) [cell envelope] <=> 1-phosphatidyl-1D-myo-inositol 4,5-bisphosphate (1-18:0, 2-18:1) [endoplasmic reticulum membrane]. 1-phosphatidyl-1D-myo-inositol 4,5-bisphosphate (1-18:0, 2-18:1) transport, cell envelope-ER membrane, no gene assigned.
- 1-phosphatidyl-1D-myo-inositol 4,5-bisphosphate (1-18:1, 2-18:1) [cell envelope] <=> 1-phosphatidyl-1D-myo-inositol 4,5-bisphosphate (1-18:1, 2-18:1) [endoplasmic reticulum membrane]. 1-phosphatidyl-1D-myo-inositol 4,5-bisphosphate (1-18:1, 2-18:1) transport, cell envelope-ER membrane, no gene assigned.
- zymosteryl palmitoleate [endoplasmic reticulum membrane] <=> zymosteryl palmitoleate [cell envelope]. zymosteryl palmitoleate transport, ER membrane-cell envelope, no gene assigned.
- zymosteryl oleate [endoplasmic reticulum membrane] <=> zymosteryl oleate [cell envelope]. zymosteryl oleate transport, ER membrane-cell envelope, no gene assigned.